One subsystem of AGORA2 Acinetobacter baumannii Naval 81, a genome-scale metabolic model of Acinetobacter baumannii Naval 81, version 2.01: 53 reactions and 29 genes.

- AMP + ATP ⇌ 2 ADP in the cytosol. Adenylate Kinase (EC 2.7.4.3), encoded by 903898.3.1315_17.peg.
- AMP + triphosphate(5-) ⇌ ADP + Diphosphate in the cytosol. adenylate kinase (Inorganic triphosphate) (EC 2.7.4.3), encoded by ACINNAV81_RS23040.
- AMP + GTP ⇌ ADP + GDP in the cytosol. Adentylate Kinase (GTP) (EC 2.7.4.10, 2.7.4.4), encoded by 903898.3.1315_17.peg.
- ADPribose + H2O → AMP + 2 H+ + alpha-D-Ribose 5-phosphate in the cytosol. ADPribose Diphosphatase (EC 3.6.1.13), encoded by ACINNAV81_RS19520 or ACINNAV81_RS0204490.
- L-aspartate + GTP + IMP → N6-(1,2-Dicarboxyethyl)-AMP + GDP + 2 H+ + phosphate in the cytosol. Adenylosuccinate Synthase (EC 6.3.4.4), encoded by 903898.3.2833.peg.
- P(1),P(4)-bis(5-adenosyl) tetraphosphate(4-) + H2O → 2 ADP + 2 H+ in the cytosol. Ap4A hydrolase (EC 3.6.1.41), encoded by ACINNAV81_RS15865.
- H2O + adenosine 3,5-bismonophosphate(4-) → AMP + phosphate in the cytosol. 3, 5-Bisphosphate Nucleotidase (EC 3.1.3.7, 3.1.3.97), encoded by ACINNAV81_RS08430.
- ATP + CMP ⇌ ADP + CDP in the cytosol. Cytidylate Kinase (CMP) (EC 2.7.4.14, 2.7.4.25), encoded by ACINNAV81_RS08310.
- AMP + CTP ⇌ ADP + CDP in the cytosol. adenylate kinase (CTP), encoded by 903898.3.1315_17.peg.
- ATP + CDP ⇌ ADP + CTP in the cytosol. Nucleoside-Diphosphate Kinase (ATP:CDP) (EC 2.7.4.6), encoded by ACINNAV81_RS20695.
- CDP + Reduced thioredoxin → dCDP + H2O + Oxidized thioredoxin in the cytosol. Ribonucleoside-Diphosphate Reductase (CDP) (EC 1.17.4.1), encoded by ACINNAV81_RS21695 or ACINNAV81_RS21705.
- AMP + dCTP ⇌ ADP + dCDP in the cytosol. adenylate kinase (dCTP), encoded by 903898.3.1315_17.peg.
- ATP + dCMP ⇌ ADP + dCDP in the cytosol. Cytidylate Kinase (dCMP) (EC 2.7.4.13, 2.7.4.14, 2.7.4.25), encoded by ACINNAV81_RS08310.
- ATP + dCDP ⇌ ADP + dCTP in the cytosol. Nucleoside-Diphosphate Kinase (ATP:dCDP) (EC 2.7.4.6), encoded by ACINNAV81_RS20695.
- ATP + dGMP ⇌ ADP + dGDP in the cytosol. Deoxyguanylate Kinase (dGMP:ATP) (EC 2.7.4.12, 2.7.4.13, 2.7.4.8), encoded by ACINNAV81_RS16765.
- AMP + dGTP ⇌ ADP + dGDP in the cytosol. adenylate kinase (dGTP), encoded by 903898.3.1315_17.peg.
- ATP + dGDP ⇌ ADP + dGTP in the cytosol. Nucleoside-Diphosphate Kinase (ATP:dGDP) (EC 2.7.4.6), encoded by ACINNAV81_RS20695.
- Deoxyuridine + phosphate ⇌ 2-Deoxy-D-ribose 1-phosphate + uracil in the cytosol. Deoxyuridine Phosphorylase (EC 2.4.2.1, 2.4.2.2, 2.4.2.3, 2.4.2.4), encoded by ACINNAV81_RS17915.
- H2O + Hypoxanthine + NAD+ → H+ + NADH + Xanthine in the cytosol. hypoxanthine dehydrogenase (EC 1.17.1.4), encoded by ACINNAV81_RS12455 or ACINNAV81_RS12460 or ACINNAV81_RS12460.
- phosphate + xanthosine ⇌ alpha-D-Ribose 1-phosphate + Xanthine in the cytosol. Purine-Nucleoside Phosphorylase (Xanthosine) (EC 2.4.2.-, 2.4.2.1), encoded by ACINNAV81_RS17915.
- Adenosine + phosphate ⇌ Adenine + alpha-D-Ribose 1-phosphate in the cytosol. Purine-Nucleoside Phosphorylase (Adenosine) (EC 2.4.2.1), encoded by ACINNAV81_RS17915.
- H2O + IMP + NAD+ → H+ + NADH + Xanthosine 5-phosphate in the cytosol. IMP Dehydrogenase (EC 1.1.1.205), encoded by 903898.3.708_19.peg or 903898.3.909_19.peg.
- ATP + L-glutamine + H2O + Xanthosine 5-phosphate → AMP + L-glutamate + GMP + 2 H+ + Diphosphate in the cytosol. GMP Synthase (EC 6.3.5.2), encoded by 903898.3.1142_17.peg.
- ATP + GMP ⇌ ADP + GDP in the cytosol. Guanylate Kinase (GMP:ATP) (EC 2.7.4.8), encoded by ACINNAV81_RS16765.
- dATP + GMP ⇌ dADP + GDP in the cytosol. guanylate kinase (GMPdATP) (EC 2.7.4.8), encoded by ACINNAV81_RS16765.
- AMP + dATP ⇌ ADP + dADP in the cytosol. adenylate kinase (dATP), encoded by 903898.3.1315_17.peg.
- ATP + dADP ⇌ ADP + dATP in the cytosol. Nucleoside-Diphosphate Kinase (ATP:dADP) (EC 2.7.4.6), encoded by ACINNAV81_RS20695.
- ATP + dAMP(2-) ⇌ ADP + dADP in the cytosol. ATP:AMP Phosphotransferase Ec:2.7.4.11, encoded by ACINNAV81_RS23040.
- GMP + H2O → Guanosine + phosphate in the cytosol. 5-Nucleotidase (GMP) (EC 3.1.3.5), encoded by ACINNAV81_RS09145.
- H2O + Xanthosine 5-phosphate → phosphate + xanthosine in the cytosol. 5-Nucleotidase (XMP) (EC 3.1.3.5), encoded by ACINNAV81_RS09145.
- ATP + GDP ⇌ ADP + GTP in the cytosol. Nucleoside-Diphosphate Kinase (ATP:GDP) (EC 2.7.4.6), encoded by ACINNAV81_RS20695.
- ATP + UDP ⇌ ADP + UTP in the cytosol. Nucleoside-Diphosphate Kinase (ATP:UDP) (EC 2.7.4.6), encoded by 903898.3.342_16.peg.
- ATP + Ammonium + UTP → ADP + CTP + 2 H+ + phosphate in the cytosol. CTP Synthase (NH3) (EC 6.3.4.2), encoded by ACINNAV81_RS10100.
- AMP + UTP ⇌ ADP + UDP in the cytosol. Uridine triphosphate:AMP phosphotransferase (EC 2.7.4.10), encoded by 903898.3.1315_17.peg.
- dAMP(2-) + H2O → 2-deoxyadenosine + phosphate in the cytosol. 5-Nucleotidase (dAMP) (EC 3.1.3.5, 3.1.3.89), encoded by ACINNAV81_RS09145.
- 2-deoxyadenosine + H2O + H+ → Deoxyinosine + Ammonium in the cytosol. Deoxyadenosine Deaminase (EC 3.5.4.4), encoded by ACINNAV81_RS0205165 or ACINNAV81_RS06000.
- AMP + H2O → Adenosine + phosphate in the cytosol. 5-Nucleotidase (AMP) (EC 3.1.3.5), encoded by ACINNAV81_RS09145.
- dGMP + H2O → Deoxyguanosine + phosphate in the cytosol. 5-Nucleotidase (dGMP) (EC 3.1.3.5, 3.1.3.89), encoded by ACINNAV81_RS09145.
- H2O + Guanosine 3,5-bis(diphosphate) → GDP + Diphosphate in the cytosol. guanosine-3,5-bis(diphosphate) 3-diphosphatase (EC 3.1.7.2), encoded by ACINNAV81_RS21150 or ACINNAV81_RS16775.
- ADP + Reduced thioredoxin → dADP + H2O + Oxidized thioredoxin in the cytosol. Ribonucleoside-Diphosphate Reductase (ADP) (EC 1.17.4.1), encoded by ACINNAV81_RS21695 or ACINNAV81_RS21705.
- GDP + Reduced thioredoxin → dGDP + H2O + Oxidized thioredoxin in the cytosol. Ribonucleoside-Diphosphate Reductase (GDP) (EC 1.17.4.1), encoded by ACINNAV81_RS21695 or ACINNAV81_RS21705.
- Reduced thioredoxin + UDP → dUDP + H2O + Oxidized thioredoxin in the cytosol. Ribonucleoside-Diphosphate Reductase (UDP) (EC 1.17.4.1), encoded by ACINNAV81_RS21695 or ACINNAV81_RS21705.
- AMP + dUTP ⇌ ADP + dUDP in the cytosol. adenylate kinase (dUTP), encoded by 903898.3.1315_17.peg.
- ATP + dUDP ⇌ ADP + dUTP in the cytosol. Nucleoside-Diphosphate Kinase (ATP:dUDP) (EC 2.7.4.6), encoded by ACINNAV81_RS20695.
- ATP + H+ + sulfate → 5-adenylyl sulfate(2-) + Diphosphate in the cytosol. Sulfate Adenylyltransferase (EC 2.7.7.4), encoded by 903898.3.1337_9.peg or 903898.3.1338_10.peg.
- 5-adenylyl sulfate(2-) + ATP → ADP + H+ + Phosphoadenosine phosphosulfate in the cytosol. Adenylyl-Sulfate Kinase (EC 2.7.1.25), encoded by 903898.3.1337_9.peg.
- dUMP + 5,10-Methylenetetrahydrofolate → 7,8-Dihydrofolate + dTMP in the cytosol. Thymidylate Synthase (EC 2.1.1.45), encoded by 903898.3.381_20.peg.
- ATP + dTMP → ADP + dTDP in the cytosol. DTMP Kinase (EC 2.7.4.12, 2.7.4.13, 2.7.4.9), encoded by ACINNAV81_RS13655.
- AMP + dTTP ⇌ ADP + dTDP in the cytosol. adenylate kinase (dTTP), encoded by 903898.3.1315_17.peg.
- ATP + dTDP ⇌ ADP + dTTP in the cytosol. Nucleoside-Diphosphate Kinase (ATP:dTDP) (EC 2.7.4.6), encoded by ACINNAV81_RS20695.
- ATP + UMP ⇌ ADP + UDP in the cytosol. UMP Kinase (EC 2.7.4.14, 2.7.4.22, 2.7.4.4), no gene assigned.
- Cytidine + ITP(3-) → CMP + H+ + IDP(3-) in the cytosol. ITPcytidine 5-phosphotransferase (EC 2.7.4.14), encoded by ACINNAV81_RS08310.
- ATP + IDP(3-) ⇌ ADP + ITP(3-) in the cytosol. Nucleoside-Diphosphate Kinase (ATP:IDP) (EC 2.7.4.6), encoded by ACINNAV81_RS20695.

Subsystem: Nucleotide interconversion